Alanine and Aspartate Metabolism in an organism or community that the file does not name
Subsystem of BbovisT2Bo (maureencarey/paradigm), a genome-scale metabolic model of an organism or community that the file does not name. It holds 5 reactions and 4 genes.
The model file names no subsystems; reactions are grouped by the subsystem or pathway that their identifiers have in BiGG, VMH, KEGG or MetaCyc, so a group may be only a fragment of its pathway.

1. Aspartyl-tRNA(Asn) amidotransferase, EC 6.3.5.6
   L-Aspartyl-tRNA(Asn) + ATP + L-Glutamine + H2O => ADP + L-Asparaginyl-tRNA(Asn) + L-Glutamate + H+ + Phosphate  (cytosol)
   Genes: BBOV_I001000-t26_1-p1 and BBOV_III009760-t26_1-p1
   KEGG R04212; MetaNetX MNXR96063

2. Aspartate transaminase, EC 2.6.1.1
   2-Oxoglutarate + L-Aspartate => L-Glutamate + Oxaloacetate  (cytosol)
   Genes: BBOV_III010960-t26_1-p1
   Rhea 21825, 21824; KEGG R00355; MetaNetX MNXR96079

3. E L-alanine-alpha-keto acid aminotransferase, EC 2.6.1.12
   L-Alanine + Oxaloacetate => L-Aspartate + Pyruvate  (cytosol)
   KEGG R00400; MetaNetX MNXR96100

4. Asparagine synthase (glutamine-hydrolysing), EC 6.3.5.4
   L-Aspartate + ATP + L-Glutamine + H2O => AMP + L-Asparagine + L-Glutamate + H+ + Diphosphate  (cytosol)
   Genes: BBOV_IV006020-t26_1-p1
   Rhea 12231, 12228; KEGG R00578; MetaNetX MNXR96059

5. Asparagine synthetase, EC 6.3.1.1, 6.3.5.4
   L-Aspartate + ATP + Ammonium => AMP + L-Asparagine + H+ + Diphosphate  (cytosol)
   Rhea 11373, 11375; KEGG R00483; MetaNetX MNXR96060